One subsystem of KBase model GCF_000565215.1, a genome-scale metabolic model of Spiroplasma sabaudiense Ar-1343: 12 reactions and 6 genes.
The model file names no subsystems; reactions are grouped by the subsystem or pathway that their identifiers have in BiGG, VMH, KEGG or MetaCyc, so a group may be only a fragment of its pathway.

reaction | equation | compartment | EC | gene rule | PMID
dimethyallyl diphosphate:NADP+ oxidoreductase | NADPH + H+ + 1-Hydroxy-2-methyl-2-butenyl 4-diphosphate -> H2O + NADP + DMAPP | cytosol | 1.17.1.2 | SSABA_RS01710 | -
Dimethylallyl-diphosphate:isopentenyl-diphosphate | Isopentenyldiphosphate + DMAPP -> PPi + H+ + Geranyldiphosphate | cytosol | 2.5.1.1 | - | -
Geranyl-diphosphate:isopentenyl-diphosphate geranyltrans-transferase | Isopentenyldiphosphate + Geranyldiphosphate -> PPi + H+ + Farnesyldiphosphate | cytosol | 2.5.1.10 | - | -
Undecaprenyl diphosphate synthase | 8 Isopentenyldiphosphate + Farnesyldiphosphate <-> 8 PPi + 8 H+ + Bactoprenyl diphosphate | cytosol | 2.5.1.31 | SSABA_RS03010 | -
(2E,6E)-farnesyl-diphosphate:isopentenyl-diphosphate farnesyltranstransferase (adding 3 isopentenyl units) | 3 Isopentenyldiphosphate + Farnesyldiphosphate -> 3 PPi + 3 H+ + all-trans-Hexaprenyl diphosphate | cytosol | 2.5.1.83 | - | -
1-Deoxy-D-xylulose-5-phosphate isomeroreductase | NADP + 2-C-methyl-D-erythritol4-phosphate <-> NADPH + H+ + 1-deoxy-D-xylulose5-phosphate | cytosol | 1.1.1.267 | SSABA_RS03000 | -
1-hydroxy-2-methyl-2-(E)-butenyl 4-diphosphate reductase (dmpp) | NADH + H+ + 1-Hydroxy-2-methyl-2-butenyl 4-diphosphate -> H2O + NAD + DMAPP | cytosol | 1.17.1.2 | SSABA_RS01710 | -
isopentenyl-diphosphate:NAD+ oxidoreductase | NADH + H+ + 1-Hydroxy-2-methyl-2-butenyl 4-diphosphate -> H2O + NAD + Isopentenyldiphosphate | cytosol | 1.17.1.2 | SSABA_RS01710 | -
CTP: 2-C-Methyl-D-erythritol 4-phosphate cytidylyltransferase | CTP + 2-C-methyl-D-erythritol4-phosphate <-> PPi + 4--cytidine5-diphospho-2-C-methyl-D-erythritol | cytosol | 2.7.7.60 | SSABA_RS00100 | -
ATP:4-(Cytidine 5'-diphospho)-2-C-methyl-D-erythritol 2-phosphotransferase | ATP + 4--cytidine5-diphospho-2-C-methyl-D-erythritol <-> ADP + H+ + 2-phospho-4--cytidine5-diphospho-2-C-methyl-D-erythritol | cytosol | 2.7.1.148 | SSABA_RS04765 | -
2-Phospho-4-(cytidine 5'-diphospho)-2-C-methyl-D-erythritol CMP-lyase (cyclizing) | 2-phospho-4--cytidine5-diphospho-2-C-methyl-D-erythritol <-> CMP + 2-C-methyl-D-erythritol2-4-cyclodiphosphate | cytosol | 4.6.1.12 | SSABA_RS04305 | -
isopentenyl-diphosphate:NAD(P)+ oxidoreductase | NADPH + H+ + 1-Hydroxy-2-methyl-2-butenyl 4-diphosphate -> H2O + NADP + Isopentenyldiphosphate | cytosol | 1.17.1.2 | SSABA_RS01710 | -

Subsystem: Terpenoid backbone biosynthesis